One subsystem of Gut microbiome atlas model msp_0905c, a genome-scale metabolic model of Treponema succinifaciens (metagenomic species pangenome msp_0905c): 5 reactions.
The model file names no subsystems; reactions are grouped by the subsystem or pathway that their identifiers have in BiGG, VMH, KEGG or MetaCyc, so a group may be only a fragment of its pathway.

- 2-Oxoglutarate + L-Leucine ⇌ L-Glutamate + 4MOP in the cytosol. L-Leucine:2-oxoglutarate aminotransferase (EC 2.6.1.42, 2.6.1.6, 2.6.1.67), no gene assigned.
- 2-Oxoglutarate + L-Valine ⇌ L-Glutamate + 3-Methyl-2-oxobutanoate in the cytosol. L-Valine:2-oxoglutarate aminotransferase (EC 2.6.1.42, 2.6.1.6), no gene assigned.
- 2-Oxoglutarate + L-Isoleucine ⇌ L-Glutamate + 3MOP in the cytosol. L-Isoleucine:2-oxoglutarate aminotransferase (EC 2.6.1.42), no gene assigned.
- ATP + Propionyl-CoA + H2CO3 → ADP + Phosphate + H+ + D-methylmalonyl-CoA in the cytosol. Propanoyl-CoA:carbon-dioxide ligase (ADP-forming) (EC 6.4.1.3), no gene assigned.
- H2O + O2 + 3-Oxo-2-methylpropanoate → H2O2 + H+ + Methylmalonate in the cytosol. (S)-Methylmalonate semialdehyde:oxygen oxidoreductase (EC 1.2.3.1), no gene assigned.

Subsystem: Valine, leucine and isoleucine degradation